Valine, leucine and isoleucine biosynthesis in Lactobacillus gasseri
Subsystem of 1596.253 (emmamglass/ProbioticsAndWomensHealth), a genome-scale metabolic model of Lactobacillus gasseri. It holds 4 reactions and 2 genes.
The model file names no subsystems; reactions are grouped by the subsystem or pathway that their identifiers have in BiGG, VMH, KEGG or MetaCyc, so a group may be only a fragment of its pathway.
Gene identifiers with a prefix, such as lrn:CMV25_06685, appear to be sequence matches in KEGG and can belong to other species.

reaction | equation | compartment | EC | gene rule | PMID
rxn29946_c: Valine--Pyruvate Aminotransferase | L-Valine + Pyruvate <-> 3-Methyl-2-oxobutanoate + L-Alanine | cytosol | 2.6.1.66 | lrn:CMV25_06685 | -
rxn30151_c: 2-Isopropylmalate Synthase | H2O + Acetyl-CoA + 3-Methyl-2-oxobutanoate -> 2-Isopropylmalate + CoA + H+ | cytosol | 2.3.3.13, 4.1.3.12 | rim:ROI_02210 | -
rxn08043_c: Pyruvate:2-Oxobutanoate Acetaldehydetransferase (Decarboxylating) | Pyruvate + H+ + 2-Oxobutyrate <-> 2-Aceto-2-hydroxybutanoate + CO2 | cytosol | 2.2.1.6 | - | -
rxn01573_c: L-Isoleucine:NAD+ oxidoreductase(deaminating) | L-Isoleucine + H2O + NAD <-> 3MOP + NADH + NH3 + H+ | cytosol | 1.4.1.9 | - | -

Genes: lrn:CMV25_06685, rim:ROI_02210